Microcystis_aeruginosa_PCC_9701_net_KBase_model (jackmeersman/ComputationalBiologyResearch): Porphyrin and chlorophyll metabolism
Organism: Microcystis aeruginosa PCC 9701
52 reactions and 47 genes.
The model file names no subsystems; reactions are grouped by the subsystem or pathway that their identifiers have in BiGG, VMH, KEGG or MetaCyc, so a group may be only a fragment of its pathway.

reaction | equation | compartment | EC | gene rule | PMID
rxn03384_c0: Uroporphyrinogen I carboxy-lyase | 4 H+ + UroporphyrinogenI ⇌ 4 CO2 + CoproporphyrinogenI | cytosol_0 | 4.1.1.37 | kb|g.27461.CDS.3439 | -
rxn02775_c0: S-Adenosyl-L-methionine:precorrin-4 C20-methyltransferase | S-Adenosyl-L-methionine + Precorrin 2 ⇌ S-Adenosyl-homocysteine + H+ + Precorrin 3A | cytosol_0 | 2.1.1.130 | kb|g.27461.CDS.1891 | -
rxn04048_c0: cobalt-precorrin-4 methyltransferase | S-Adenosyl-L-methionine + Cobalt-precorrin 4 ⇌ S-Adenosyl-homocysteine + H+ + Cobalt-precorrin 5 | cytosol_0 | 2.1.1.133 | kb|g.27461.CDS.2107 | -
rxn03491_c0: S Adenosyl L methionine 1 precorrin 6Y C5 15 methyltransferase C 12 decarboxylating | 2 S-Adenosyl-L-methionine + Precorrin 6B ⇌ CO2 + 2 S-Adenosyl-homocysteine + 2 H+ + Precorrin 8 | cytosol_0 | 2.1.1.132 | ((kb|g.27461.CDS.4952)) or ((kb|g.27461.CDS.4952)) | -
rxn03514_c0: S-adenosyl-L-methionine:precorrin-4 C11 methyltransferase | S-Adenosyl-L-methionine + Precorrin 4 ⇌ S-Adenosyl-homocysteine + H+ + Precorrin 5 | cytosol_0 | 2.1.1.133 | kb|g.27461.CDS.2107 | -
rxn07587_c0: S adenosyl L methionine cobalt precorrin 5B C1 methyltransferase | S-Adenosyl-L-methionine + Cobalt-precorrin 5B ⇌ S-Adenosyl-homocysteine + H+ + Cobalt-precorrin 6 | cytosol_0 | 2.1.1.195 | kb|g.27461.CDS.1368 | -
rxn03513_c0: S-Adenosyl-L-methionine:precorrin-3B C17-methyltransferase | S-Adenosyl-L-methionine + Precorrin 3B ⇌ S-Adenosyl-homocysteine + 2 H+ + Precorrin 4 | cytosol_0 | 2.1.1.131 | kb|g.27461.CDS.431 or kb|g.27461.CDS.3357 | -
rxn04047_c0: precorrin-3B C17-methyltransferase | S-Adenosyl-L-methionine + Cobalt-precorrin 3 ⇌ S-Adenosyl-homocysteine + Cobalt-precorrin 4 | cytosol_0 | 2.1.1.131 | kb|g.27461.CDS.3357 or kb|g.27461.CDS.431 | -
rxn07589_c0: S adenosyl L methionine precorrin 7 C15 methyltransferase C 12 decarboxylating | S-Adenosyl-L-methionine + Cobalt-precorrin 7 ⇌ CO2 + S-Adenosyl-homocysteine + Cobalt-precorrin 8 | cytosol_0 | 2.1.1.196 | kb|g.27461.CDS.4952 | -
rxn07588_c0: rxn07588 | S-Adenosyl-L-methionine + Cobalt-precorrin 6B ⇌ S-Adenosyl-homocysteine + H+ + Cobalt-precorrin 7 | cytosol_0 | 2.1.1.-, 2.1.1.132 | kb|g.27461.CDS.4952 | -
rxn02959_c0: S adenosyl L methionine magnesium protoporphyrin IX O methyltransferase | S-Adenosyl-L-methionine + Mg-protoporphyrin IX ⇌ S-Adenosyl-homocysteine + Mg-Protoporphyrin IX 13-monomethyl ester | cytosol_0 | 2.1.1.11 | kb|g.27461.CDS.3620 | -
rxn04152_c0: magnesium protoporphyrin IX 13 monomethyl ester NADPH oxygen oxidoreductase hydroxylating | NADPH + O2 + H+ + Mg-Protoporphyrin IX 13-monomethyl ester ⇌ H2O + NADP + 13(1)-Hydroxy-Mg-protoporphyrin IX 13-monomethyl ester | cytosol_0 | 1.14.13.81 | kb|g.27461.CDS.1078 | -
rxn04153_c0: magnesium protoporphyrin IX 13 monomethyl ester NADPH oxygen oxidoreductase hydroxylating | NADPH + O2 + H+ + 13(1)-Hydroxy-Mg-protoporphyrin IX 13-monomethyl ester ⇌ 2 H2O + NADP + 13(1)-Oxo-Mg-protoporphyrin IX 13-monomethyl ester | cytosol_0 | 1.14.13.81 | kb|g.27461.CDS.1078 | -
rxn04154_c0: magnesium protoporphyrin IX 13 monomethyl ester NADPH oxygen oxidoreductase hydroxylating | NADPH + O2 + 13(1)-Oxo-Mg-protoporphyrin IX 13-monomethyl ester ⇌ 2 H2O + NADP + Divinylprotochlorophyllide | cytosol_0 | 1.14.13.81 | kb|g.27461.CDS.1078 | -
rxn04162_c0: chlorophyllide-a:NADP+ 7,8-oxidoreductase | NADP + Divinyl chlorophyllide a ⇌ NADPH + H+ + Divinylprotochlorophyllide | cytosol_0 | 1.3.1.33 | kb|g.27461.CDS.672 | -
rxn04052_c0: precorrin-8X methylmutase | 2 H+ + Cobalt-precorrin 8 ⇌ Cobyrinate | cytosol_0 | 5.4.1.2, 5.4.99.60 | ((kb|g.27461.CDS.1701)) or ((kb|g.27461.CDS.154)) | -
rxn06979_c0: cobyrinate L glutamine amido ligase ADP forming | 2 H2O + 2 ATP + 2 L-Glutamine + Cobyrinate ⇌ 2 ADP + 2 Phosphate + 2 L-Glutamate + 2 H+ + Cob(II)yrinate diamide | cytosol_0 | 6.3.5.11 | kb|g.27461.CDS.4142 or kb|g.27461.CDS.3826 or kb|g.27461.CDS.2267 | -
rxn06937_c0: L-Glutamate:tRNA(Glu) ligase (AMP-forming) | ATP + L-Glutamate + tRNA-Glu → PPi + AMP + H+ + L-Glutamyl-tRNA-Glu | cytosol_0 | 6.1.1.17, 6.1.1.24 | kb|g.27461.CDS.4318 | -
rxn06591_c0: L glutamate semialdehyde NADP oxidoreductaseL glutamyl tRNAGlu forming | NADPH + H+ + L-Glutamyl-tRNA-Glu ⇌ NADP + L-Glutamate1-semialdehyde + tRNA-Glu | cytosol_0 | 1.2.1.70 | kb|g.27461.CDS.1363 | -
rxn01629_c0: (S)-4-Amino-5-oxopentanoate 4,5-aminomutase | 5-Aminolevulinate ⇌ L-Glutamate1-semialdehyde | cytosol_0 | 5.4.3.8 | kb|g.27461.CDS.1544 | -
rxn03540_c0: adenosylcobyric acid synthase (glutamine-hydrolysing) | 4 H2O + 4 ATP + 4 L-Glutamine + Adenosyl cobyrinate diamide ⇌ 4 ADP + 4 Phosphate + 4 L-Glutamate + 4 H+ + Adenosylcobyric acid | cytosol_0 | 6.3.5.10 | kb|g.27461.CDS.1749 | -
rxn04384_c0: adenosylcobyric acid:(R)-1-aminopropan-2-yl phosphate ligase | ATP + (R)-1-Aminopropan-2-yl phosphate + Adenosylcobyric acid ⇌ ADP + Phosphate + H+ + Adenosyl cobinamide phosphate | cytosol_0 | 6.3.1.10 | kb|g.27461.CDS.2930 | -
rxn03536_c0: Adenosyl cobinamide kinase | ATP + Adenosyl cobinamide ⇌ ADP + H+ + Adenosyl cobinamide phosphate | cytosol_0 | 2.7.1.156 | kb|g.27461.CDS.83 | -
rxn03537_c0: Adenosyl cobinamide phosphate guanyltransferase | GTP + Adenosyl cobinamide phosphate ⇌ PPi + H+ + Adenosylcobinamide-GDP | cytosol_0 | 2.7.7.62 | kb|g.27461.CDS.83 | -
rxn03538_c0: Adenosylcobalamin 5'-phosphate synthase | alpha-Ribazole + Adenosylcobinamide-GDP ⇌ H+ + GMP + Calomide | cytosol_0 | 2.7.8.26 | kb|g.27461.CDS.3163 | -
rxn04413_c0: rxn04413 | GTP + Adenosyl cobinamide ⇌ GDP + H+ + Adenosyl cobinamide phosphate | cytosol_0 | 2.7.1.156 | kb|g.27461.CDS.83 | -
rxn05054_c0: adenosylcobyric acid:(R)-1-aminopropan-2-ol ligase (ADP-forming) | ATP + 1-Aminopropan-2-ol + Adenosylcobyric acid ⇌ ADP + Phosphate + H+ + Adenosyl cobinamide | cytosol_0 | 6.3.1.10 | kb|g.27461.CDS.2930 | -
rxn05029_c0: ATP:cobinamide Cobeta-adenosyltransferase | ATP + H+ + Cobinamide ⇌ Triphosphate + Adenosyl cobinamide | cytosol_0 | 2.5.1.17 | kb|g.27461.CDS.1481 | -
rxn03535_c0: ATP:cob(I)yrinic acid-a,c-diamide Cobeta-adenosyltransferase | ATP + H+ + Cob(I)yrinate diamide ⇌ Triphosphate + Adenosyl cobyrinate diamide | cytosol_0 | 2.5.1.17 | kb|g.27461.CDS.1481 | -
rxn04050_c0: precorrin-6A reductase | NADPH + H+ + Cobalt-precorrin 6 ⇌ NADP + Cobalt-precorrin 6B | cytosol_0 | 1.3.1.54 | kb|g.27461.CDS.4039 | -
rxn03512_c0: Precorrin 8X 11,12-methylmutase | 3 H+ + Precorrin 8 ⇌ Hydrogenobyrinate | cytosol_0 | 5.4.1.2, 5.4.99.61 | ((kb|g.27461.CDS.1701)) or ((kb|g.27461.CDS.154)) | -
rxn07586_c0: cobalt precorrin 5A acylhydrolase | H2O + Cobalt-precorrin 5 ⇌ Acetaldehyde + Cobalt-precorrin 5B | cytosol_0 | 3.7.1.12 | kb|g.27461.CDS.3357 or kb|g.27461.CDS.431 | -
rxn00029_c0: 5 aminolevulinate hydro lyase adding 5 aminolevulinate and cyclizing porphobilinogen forming | 2 5-Aminolevulinate → 2 H2O + H+ + Porphobilinogen | cytosol_0 | 4.2.1.24 | kb|g.27461.CDS.954 or kb|g.27461.CDS.1924 | -
rxn00060_c0: porphobilinogen 4 2 carboxyethyl 3 carboxymethylpyrrol 2 ylmethyltransferase hydrolysing | H2O + 4 Porphobilinogen → 4 NH3 + Hydroxymethylbilane | cytosol_0 | 2.5.1.61, 4.3.1.8 | kb|g.27461.CDS.1520 | -
rxn02264_c0: Hydroxymethylbilane hydro-lyase(cyclizing) | Hydroxymethylbilane ⇌ H2O + UroporphyrinogenIII | cytosol_0 | 4.2.1.75 | kb|g.27461.CDS.3228 | -
rxn02288_c0: Uroporphyrinogen-III carboxy-lyase | 4 H+ + UroporphyrinogenIII ⇌ 4 CO2 + CoproporphyrinogenIII | cytosol_0 | 4.1.1.37 | kb|g.27461.CDS.3439 | -
rxn02303_c0: Coproporphyrinogen:oxygen oxidoreductase(decarboxylating) | O2 + 2 H+ + CoproporphyrinogenIII ⇌ 2 H2O + 2 CO2 + ProtoporphyrinogenIX | cytosol_0 | 1.3.3.3 | ((kb|g.27461.CDS.3086)) or ((kb|g.27461.CDS.3272)) | -
rxn02304_c0: Protoporphyrinogen-IX:oxygen oxidoreductase | 3 O2 + 2 ProtoporphyrinogenIX → 6 H2O + 2 Protoporphyrin | cytosol_0 | 1.3.3.4 | unknown gene | -
rxn02733_c0: Magnesium protoporphyrin IX chelatase | H2O + ATP + Mg + Protoporphyrin ⇌ ADP + Phosphate + 3 H+ + Mg-protoporphyrin IX | cytosol_0 | 6.6.1.1 | ((kb|g.27461.CDS.3048)) or ((kb|g.27461.CDS.4928 or kb|g.27461.CDS.3468)) or ((kb|g.27461.CDS.201)) | -
rxn00224_c0: protoheme ferro lyase protoporphyrin forming | Protoporphyrin + Fe2+ ⇌ Heme + 2 H+ | cytosol_0 | 4.99.1.1 | kb|g.27461.CDS.847 or kb|g.27461.CDS.4908 | -
rxn08707_c0: protoheme IX farnesyltransferase | H2O + Heme + Farnesyldiphosphate ⇌ PPi + H+ + hemeO | cytosol_0 | 2.5.1.- | kb|g.27461.CDS.986 | -
rxn04385_c0: L-threonine-O-3-phosphate carboxy-lyase | H+ + L-Threonine phosphate → CO2 + (R)-1-Aminopropan-2-yl phosphate | cytosol_0 | 4.1.1.81 | kb|g.27461.CDS.4334 | -
rxn00056_c0: Fe(II):oxygen oxidoreductase | O2 + 4 H+ + 4 Fe2+ ⇌ 2 H2O + 4 fe3 | cytosol_0 | 1.16.3.1 | kb|g.27461.CDS.1980 | -
rxn02897_c0: Nicotinate nucleotide dimethylbenzimidazole phospho D ribosyltransferase | Nicotinate ribonucleotide + Dimethylbenzimidazole ⇌ H+ + Niacin + alpha-Ribazole 5'-phosphate | cytosol_0 | 2.4.2.21 | kb|g.27461.CDS.4753 | -
rxn03150_c0: alpha-ribazole 5-phosphate phosphatase | H2O + alpha-Ribazole 5'-phosphate → Phosphate + alpha-Ribazole | cytosol_0 | 3.1.3.73 | kb|g.27461.CDS.4306 or kb|g.27461.CDS.4163 | -
rxn03492_c0: precorrin-6Y:NADP+ oxidoreductase | NADP + Precorrin 6B ⇌ NADPH + H+ + Precorrin 6A | cytosol_0 | 1.3.1.54 | kb|g.27461.CDS.4039 | -
rxn02774_c0: S-Adenosyl-L-methionine:uroporphyrin-III C-methyltransferase | NAD + Precorrin 2 → 2 H+ + NADH + Sirohydrochlorin | cytosol_0 | 1.3.1.76 | unknown gene | -
rxn04045_c0: sirohydrochlorin cobalt-lyase | Co2+ + Sirohydrochlorin ⇌ 2 H+ + Cobalt-precorrin 2 | cytosol_0 | 4.99.1.3 | kb|g.27461.CDS.3831 | -
rxn02056_c0: S-Adenosyl-L-methionine:uroporphyrin-III C-methyltransferase | Sirohydrochlorin + Fe2+ → Siroheme + 2 H+ | cytosol_0 | 4.99.1.4 | unknown gene | -
rxn04160_c0: ATP dependent ferredoxin protochlorophyllide a 7 8 oxidoreductase | H2O + ATP + H+ + Protochlorophyllide ⇌ ADP + Phosphate + Chlorophyllide | cytosol_0 | 1.18.-.-, 1.3.7.7 | ((kb|g.27461.CDS.4386)) or ((kb|g.27461.CDS.3077)) or ((kb|g.27461.CDS.4044)) | -
rxn04161_c0: chlorophyllide-a:phytyl-diphosphate phytyltransferase | H+ + Chlorophyllide + Phytyl diphosphate ⇌ PPi + Chlorophyll a | cytosol_0 | 2.5.1.62 | kb|g.27461.CDS.2744 | -
rxn02716_c0: Chlorophyllide-a:NADP+ 7,8-oxidoreductase | NADP + Chlorophyllide ⇌ NADPH + H+ + Protochlorophyllide | cytosol_0 | 1.3.1.33 | kb|g.27461.CDS.672 | -